# Biotin metabolism - Halomonas sp. A3H3
KEGG pathway haah00780
Organism: Halomonas sp. A3H3 (Prokaryotes > Bacteria > other Gammaproteobacteria > Halomonas)
Projected from a reference pathway through KEGG orthologs, so not all of it need apply to this organism.
Only part of this genome's gene assignments is listed here.
Class: Metabolism > Metabolism of cofactors and vitamins

Biotin biosynthesis, pimeloyl-ACP/CoA => biotin (module M00123, complete in this genome):
Step 1: Pimeloyl-[acyl-carrier protein] => 8-Amino-7-oxononanoate. Pimeloyl-[acyl-carrier protein] + L-Alanine <=> 8-Amino-7-oxononanoate + Acyl-carrier protein + CO2 (R10124, EC 2.3.1.47). Catalysed by 8-amino-7-oxononanoate synthase: bioF (HALA3H3_210012).
Step 2: New starting compound: Pimeloyl-CoA => 8-Amino-7-oxononanoate. Pimeloyl-CoA + L-Alanine <=> 8-Amino-7-oxononanoate + CoA + CO2 (R03210, EC 2.3.1.47). Catalysed by 8-amino-7-oxononanoate synthase: bioF.
Step 3: 8-Amino-7-oxononanoate => 7,8-Diaminononanoate. Reaction R03231.
Step 4: 7,8-Diaminononanoate => Dethiobiotin. ATP + 7,8-Diaminononanoate + CO2 <=> ADP + Orthophosphate + Dethiobiotin (R03182, EC 6.3.3.3). Catalysed by dethiobiotin synthetase: bioD (HALA3H3_210015).
Step 5: Dethiobiotin => Biotin. Dethiobiotin + Sulfur donor + 2 S-Adenosyl-L-methionine + 2 e- + 2 H+ <=> Biotin + 2 L-Methionine + 2 5'-Deoxyadenosine (R01078, EC 2.8.1.6). Catalysed by biotin synthase: bioB (HALA3H3_210011).

Pimeloyl-ACP biosynthesis, BioC-BioH pathway, malonyl-ACP => pimeloyl-ACP (module M00572, partly present):
Step 1: Malonyl-[acyl-carrier protein] => Malonyl-[acp] methyl ester. S-Adenosyl-L-methionine + Malonyl-[acyl-carrier protein] <=> S-Adenosyl-L-homocysteine + Malonyl-[acp] methyl ester (R09543, EC 2.1.1.197). Catalysed by malonyl-CoA O-methyltransferase: bioC (HALA3H3_210014).
Step 2: Malonyl-[acp] methyl ester => 3-Ketoglutaryl-[acp] methyl ester. Malonyl-[acp] methyl ester + Malonyl-[acyl-carrier protein] <=> 3-Ketoglutaryl-[acp] methyl ester + CO2 + Acyl-carrier protein (R10115, EC 2.3.1.179, 2.3.1.41). Catalysed by 3-oxoacyl-[acyl-carrier-protein] synthase I: fabB (HALA3H3_340098); 3-oxoacyl-[acyl-carrier-protein] synthase II: fabF (HALA3H3_660019), fabF (HALA3H3_950016).
Step 3: 3-Ketoglutaryl-[acp] methyl ester => 3-Hydroxyglutaryl-[acp] methyl ester. 3-Ketoglutaryl-[acp] methyl ester + NADPH + H+ <=> 3-Hydroxyglutaryl-[acp] methyl ester + NADP+ (R10116, EC 1.1.1.100). Catalysed by 3-oxoacyl-[acyl-carrier protein] reductase: tsaC (HALA3H3_250016), fabG (HALA3H3_790080).
Step 4: 3-Hydroxyglutaryl-[acp] methyl ester => Enoylglutaryl-[acp] methyl ester. 3-Hydroxyglutaryl-[acp] methyl ester <=> Enoylglutaryl-[acp] methyl ester + H2O (R10117, EC 4.2.1.59). Catalysed by 3-hydroxyacyl-[acyl-carrier-protein] dehydratase: fabZ (HALA3H3_210108).
Step 5: Enoylglutaryl-[acp] methyl ester => Glutaryl-[acp] methyl ester. Reaction R10118.
Step 6: Glutaryl-[acp] methyl ester => 3-Ketopimeloyl-[acp] methyl ester. Glutaryl-[acp] methyl ester + Malonyl-[acyl-carrier protein] <=> 3-Ketopimeloyl-[acp] methyl ester + CO2 + Acyl-carrier protein (R10119, EC 2.3.1.179, 2.3.1.41). Catalysed by 3-oxoacyl-[acyl-carrier-protein] synthase I: fabB; 3-oxoacyl-[acyl-carrier-protein] synthase II: fabF.
Step 7: 3-Ketopimeloyl-[acp] methyl ester => 3-Hydroxypimeloyl-[acp] methyl ester. 3-Ketopimeloyl-[acp] methyl ester + NADPH + H+ <=> 3-Hydroxypimeloyl-[acp] methyl ester + NADP+ (R10120, EC 1.1.1.100). Catalysed by 3-oxoacyl-[acyl-carrier protein] reductase: tsaC, fabG.
Step 8: 3-Hydroxypimeloyl-[acp] methyl ester => Enoylpimeloyl-[acp] methyl ester. 3-Hydroxypimeloyl-[acp] methyl ester <=> Enoylpimeloyl-[acp] methyl ester + H2O (R10121, EC 4.2.1.59). Catalysed by 3-hydroxyacyl-[acyl-carrier-protein] dehydratase: fabZ.
Step 9: Enoylpimeloyl-[acp] methyl ester => Pimeloyl-[acyl-carrier protein] methyl ester. Reaction R10122.
Step 10: Pimeloyl-[acyl-carrier protein] methyl ester => Pimeloyl-[acyl-carrier protein]. Reaction R09725.

Further reactions:
* 8-Amino-7-(carboxyamino)nonanoate => Dethiobiotin. 8-Amino-7-(carboxyamino)nonanoate + ATP <=> Dethiobiotin + ADP + Orthophosphate (R12934, EC 6.3.3.3). Catalysed by dethiobiotin synthetase: bioD.

Modules complete in this genome:
* Biotin biosynthesis, pimeloyl-ACP/CoA => biotin (M00123)
